AGORA 1.03 Lactobacillus helveticus DPC 4571: Cholesterol metabolism
Organism: Lactobacillus helveticus DPC 4571
4 reactions and 4 genes.

- Dimethylallyl diphosphate + Isopentenyl diphosphate → Geranyl diphosphate + Diphosphate in the cytosol. Dimethylallyltranstransferase (EC 2.5.1.1), encoded by (405566.17.peg.1847 or 405566.17.peg.1508 or 405566.17.peg.1846) and 405566.17.peg.1508 and 405566.17.peg.1508 and 405566.17.peg.1508.
- Geranyl diphosphate + Isopentenyl diphosphate → Farnesyl diphosphate + Diphosphate in the cytosol. Geranyltranstransferase (EC 2.5.1.10), encoded by (405566.17.peg.1847 or 405566.17.peg.1508 or 405566.17.peg.1846) and 405566.17.peg.1508 and 405566.17.peg.1508 and 405566.17.peg.1508.
- Farnesyl diphosphate + Isopentenyl diphosphate → 2-trans,6-trans,10-trans-geranylgeranyl diphosphate(3-) + Diphosphate in the cytosol. Farnesyltranstransferase (EC 2.5.1.29), encoded by 405566.17.peg.1508 or 405566.17.peg.1508.
- Farnesyl diphosphate + Isopentenyl diphosphate → Diphosphate + trans,trans,cis-Geranylgeranyl diphosphate in the cytosol. Farnesyltranstransferase (Trans, Trans, Cis-Geranylgeranyl Diphosphate-Generating) (EC 2.5.1.-), encoded by 405566.17.peg.1449.

Genes: 405566.17.peg.1847, 405566.17.peg.1508, 405566.17.peg.1846, 405566.17.peg.1449